A KEGG organism pathway
Organism: Corynebacterium sp. sy039 (Prokaryotes > Bacteria > Actinomycetota > Corynebacterium)
Genes are placed on KEGG's reference pathway by orthology. The organism may not use every step.

[Reaction sequence 1]
Step 1: Cob(II)yrinate a,c diamide => Adenosyl cobyrinate a,c diamide. 2 ATP + 2 Cob(II)yrinate a,c diamide + [Reduced NADPH---hemoprotein reductase] <=> 2 Triphosphate + 2 Adenosyl cobyrinate a,c diamide + [Oxidized NADPH---hemoprotein reductase] (R12184, EC 2.5.1.17). Catalysed by cob(I)alamin adenosyltransferase: FQV43_02550; cob(I)alamin adenosyltransferase: cobO (FQV43_06285).
Step 2: Adenosyl cobyrinate a,c diamide => Adenosyl cobyrinate hexaamide. Adenosyl cobyrinate a,c diamide + 4 L-Glutamine + 4 ATP + 4 H2O <=> Adenosyl cobyrinate hexaamide + 4 L-Glutamate + 4 Orthophosphate + 4 ADP (R05225, EC 6.3.5.10). Catalysed by adenosylcobyric acid synthase: FQV43_06320.
Step 3: Adenosyl cobyrinate hexaamide => Adenosyl cobinamide. ATP + Adenosyl cobyrinate hexaamide + (R)-1-Aminopropan-2-ol <=> ADP + Orthophosphate + Adenosyl cobinamide (R07302, EC 6.3.1.10). Catalysed by adenosylcobinamide-phosphate synthase: cobD (FQV43_07305).
Step 4: Adenosyl cobinamide => Adenosyl cobinamide phosphate. Adenosyl cobinamide + ATP <=> Adenosyl cobinamide phosphate + ADP (R05221, EC 2.7.1.156). Catalysed by adenosylcobinamide kinase / adenosylcobinamide-phosphate guanylyltransferase: FQV43_07080. Alternatively: Adenosyl cobinamide + GTP <=> Adenosyl cobinamide phosphate + GDP (R06558, EC 2.7.1.156). Catalysed by adenosylcobinamide kinase / adenosylcobinamide-phosphate guanylyltransferase: FQV43_07080.
Alternative to steps 3-4: Adenosyl cobyrinate hexaamide => Adenosyl cobinamide phosphate. Adenosyl cobyrinate hexaamide + D-1-Aminopropan-2-ol O-phosphate + ATP <=> Adenosyl cobinamide phosphate + ADP + Orthophosphate (R06529, EC 6.3.1.10). Catalysed by adenosylcobinamide-phosphate synthase: cobD.
Step 5: Adenosyl cobinamide phosphate => Adenosine-GDP-cobinamide. Adenosyl cobinamide phosphate + GTP <=> Adenosine-GDP-cobinamide + Diphosphate (R05222, EC 2.7.7.62). Catalysed by adenosylcobinamide kinase / adenosylcobinamide-phosphate guanylyltransferase: FQV43_07080.
Step 6: New starting compound: Dimethylbenzimidazole => N1-(5-Phospho-alpha-D-ribosyl)-5,6-dimethylbenzimidazole. Nicotinate D-ribonucleotide + Dimethylbenzimidazole <=> Nicotinate + N1-(5-Phospho-alpha-D-ribosyl)-5,6-dimethylbenzimidazole + H+ (R04148, EC 2.4.2.21). Catalysed by nicotinate-nucleotide--dimethylbenzimidazole phosphoribosyltransferase: cobT (FQV43_07085).
Step 7: N1-(5-Phospho-alpha-D-ribosyl)-5,6-dimethylbenzimidazole => alpha-Ribazole. N1-(5-Phospho-alpha-D-ribosyl)-5,6-dimethylbenzimidazole + H2O <=> alpha-Ribazole + Orthophosphate (R04594, EC 3.1.3.73). Catalysed by ribonuclease H / adenosylcobalamin/alpha-ribazole phosphatase: FQV43_07270.
Step 8: Adenosine-GDP-cobinamide + alpha-Ribazole => Cobamide coenzyme. Cobamide coenzyme + GMP <=> Adenosine-GDP-cobinamide + alpha-Ribazole (R05223, EC 2.7.8.26). Catalysed by adenosylcobinamide-GDP ribazoletransferase: FQV43_07090.

[Reaction sequence 2]
Step 1: L-Glutamyl-tRNA(Glu) => (S)-4-Amino-5-oxopentanoate. L-Glutamyl-tRNA(Glu) + NADPH + H+ <=> (S)-4-Amino-5-oxopentanoate + tRNA(Glu) + NADP+ (R04109, EC 1.2.1.70). Catalysed by glutamyl-tRNA reductase: FQV43_08930.
Step 2: (S)-4-Amino-5-oxopentanoate => 5-Aminolevulinate. 5-Aminolevulinate <=> (S)-4-Amino-5-oxopentanoate (R02272, EC 5.4.3.8). Catalysed by glutamate-1-semialdehyde 2,1-aminomutase: hemL (FQV43_08850).
Step 3: 5-Aminolevulinate => Porphobilinogen. 2 5-Aminolevulinate <=> Porphobilinogen + 2 H2O (R00036, EC 4.2.1.24). Catalysed by porphobilinogen synthase: hemB (FQV43_08915).
Step 4: Porphobilinogen => Hydroxymethylbilane. 4 Porphobilinogen + H2O <=> Hydroxymethylbilane + 4 Ammonia (R00084, EC 2.5.1.61). Catalysed by hydroxymethylbilane synthase: hemC (FQV43_08925).
Step 5: Hydroxymethylbilane => Uroporphyrinogen III. Hydroxymethylbilane <=> Uroporphyrinogen III + H2O (R03165, EC 4.2.1.75). Catalysed by uroporphyrinogen III methyltransferase / synthase: FQV43_08920.
Step 6: Uroporphyrinogen III => Coproporphyrinogen III. Uroporphyrinogen III <=> Coproporphyrinogen III + 4 CO2 (R03197, EC 4.1.1.37). Catalysed by uroporphyrinogen decarboxylase: hemE (FQV43_08895).
Step 7: Coproporphyrinogen III => Coproporphyrin III. Coproporphyrinogen III + 3 Oxygen <=> Coproporphyrin III + 3 Hydrogen peroxide (R04178, EC 1.3.3.15). Catalysed by protoporphyrinogen/coproporphyrinogen III oxidase: FQV43_08890.
Step 8: Coproporphyrin III => Fe-coproporphyrin III. Fe-coproporphyrin III + 2 H+ <=> Coproporphyrin III + Fe2+ (R11329, EC 4.99.1.9). Catalysed by protoporphyrin/coproporphyrin ferrochelatase: FQV43_05240.
Step 9: Fe-coproporphyrin III => Heme. Fe-coproporphyrin III + 2 Hydrogen peroxide <=> Heme + 2 CO2 + 4 H2O (R11522, EC 1.3.98.5). Catalysed by hydrogen peroxide-dependent heme synthase: FQV43_05805.

[Reaction sequence 3 (genes listed for only part of it)]
Step 1: Uroporphyrinogen III => Precorrin 2. 2 S-Adenosyl-L-methionine + Uroporphyrinogen III <=> 2 S-Adenosyl-L-homocysteine + Precorrin 2 (R03194, EC 2.1.1.107). Catalysed by uroporphyrin-III C-methyltransferase: cobA (FQV43_06265); uroporphyrinogen III methyltransferase / synthase: FQV43_08920.
Step 2: Precorrin 2 => Precorrin 3A. S-Adenosyl-L-methionine + Precorrin 2 <=> S-Adenosyl-L-homocysteine + Precorrin 3A + H+ (R03948, EC 2.1.1.130). Catalysed by precorrin-2 C20-methyltransferase / precorrin-3B C17-methyltransferase: cobJ (FQV43_05035).
Step 3: Precorrin 3A => Precorrin 3B. Precorrin 3A + Oxygen + NADH + H+ <=> Precorrin 3B + NAD+ + H2O (R05217, EC 1.14.13.83). Catalysed by precorrin-3B synthase: FQV43_05025.
Step 4: Precorrin 3B => Precorrin 4. S-Adenosyl-L-methionine + Precorrin 3B <=> S-Adenosyl-L-homocysteine + Precorrin 4 (R05180, EC 2.1.1.131). Catalysed by precorrin-2 C20-methyltransferase / precorrin-3B C17-methyltransferase: cobJ.
Step 5: Precorrin 4 => Precorrin 5. S-Adenosyl-L-methionine + Precorrin 4 <=> S-Adenosyl-L-homocysteine + Precorrin 5 (R05181, EC 2.1.1.133). Catalysed by precorrin-4/cobalt-precorrin-4 C11-methyltransferase: cobM (FQV43_05045).
Step 6: Precorrin 5 => Precorrin 6X. Reaction R05219. No gene is listed for this step.
Step 7: Precorrin 6X => Precorrin 6Y. Precorrin 6Y + NADP+ <=> Precorrin 6X + NADPH + H+ (R05150, EC 1.3.1.54). Catalysed by precorrin-6A/cobalt-precorrin-6A reductase: FQV43_05040.
Step 8: Precorrin 6Y => Precorrin 8X. 2 S-Adenosyl-L-methionine + Precorrin 6Y <=> 2 S-Adenosyl-L-homocysteine + Precorrin 8X + CO2 (R05149, EC 2.1.1.132). Catalysed by precorrin-6B C5,15-methyltransferase / cobalt-precorrin-6B C5,C15-methyltransferase: cbiE (FQV43_05050).
Step 9: Precorrin 8X <=> Hydrogenobyrinate (R05177, EC 5.4.99.61). Catalysed by precorrin-8X/cobalt-precorrin-8 methylmutase: FQV43_05030.
Step 10: Hydrogenobyrinate => Hydrogenobyrinate a,c diamide. Hydrogenobyrinate + 2 L-Glutamine + 2 ATP + 2 H2O <=> Hydrogenobyrinate a,c diamide + 2 Orthophosphate + 2 L-Glutamate + 2 ADP (R05224, EC 6.3.5.9). Catalysed by cobyrinic acid a,c-diamide synthase: FQV43_06280.
Step 11: Hydrogenobyrinate a,c diamide => Cob(II)yrinate a,c diamide. Hydrogenobyrinate a,c diamide + Cobalt ion + ATP + H2O <=> Cob(II)yrinate a,c diamide + Orthophosphate + ADP + H+ (R05227, EC 6.6.1.2). Catalysed by cobaltochelatase CobN: cobN (FQV43_05020).

[Reaction sequence 4 (genes listed for only part of it)]
Step 1: L-Glutamate => L-Glutamyl-tRNA(Glu). tRNA(Glu) + L-Glutamate + ATP <=> L-Glutamyl-tRNA(Glu) + Diphosphate + AMP (R05578, EC 6.1.1.17). Catalysed by glutamyl-tRNA synthetase: FQV43_01185, FQV43_08645.
Step 2: L-Glutamyl-tRNA(Glu) => (S)-4-Amino-5-oxopentanoate. Reaction R04109 (FQV43_08930), as in step 1 of reaction sequence 2.
Step 3: (S)-4-Amino-5-oxopentanoate => 5-Aminolevulinate. Reaction R02272 (hemL), as in step 2 of reaction sequence 2.
Step 4: 5-Aminolevulinate => Porphobilinogen. Reaction R00036 (hemB), as in step 3 of reaction sequence 2.
Step 5: Porphobilinogen => Hydroxymethylbilane. Reaction R00084 (hemC), as in step 4 of reaction sequence 2.
Step 6: Hydroxymethylbilane => Uroporphyrinogen III. Reaction R03165 (FQV43_08920), as in step 5 of reaction sequence 2.
Step 7: Uroporphyrinogen III => Coproporphyrinogen III. Reaction R03197 (hemE), as in step 6 of reaction sequence 2.
Step 8: Coproporphyrinogen III => Protoporphyrinogen IX. Reaction R03220 or R06895. No gene is listed for this step.
Step 9: Protoporphyrinogen IX => Protoporphyrin. Protoporphyrinogen IX + 3 Oxygen <=> Protoporphyrin + 3 Hydrogen peroxide (R03222, EC 1.3.3.4). Catalysed by protoporphyrinogen/coproporphyrinogen III oxidase: FQV43_08890.
Step 10: Protoporphyrin => Heme. Protoporphyrin + Fe2+ <=> Heme + 2 H+ (R00310, EC 4.98.1.1). Catalysed by protoporphyrin/coproporphyrin ferrochelatase: FQV43_05240.

[Further reactions]
Cobalt-sirohydrochlorin => Cobalt-factor III. Cobalt-sirohydrochlorin + S-Adenosyl-L-methionine <=> Cobalt-factor III + S-Adenosyl-L-homocysteine (R05808, EC 2.1.1.151). Catalysed by precorrin-2 C20-methyltransferase / precorrin-3B C17-methyltransferase: cobJ.
Cobalt-precorrin 4 => Cobalt-precorrin 5A. Cobalt-precorrin 4 + S-Adenosyl-L-methionine <=> Cobalt-precorrin 5A + S-Adenosyl-L-homocysteine (R05810, EC 2.1.1.271). Catalysed by precorrin-4/cobalt-precorrin-4 C11-methyltransferase: cobM.
Cobalt-precorrin 6 => Cobalt-dihydro-precorrin 6. Cobalt-precorrin 6 + NADH + H+ <=> Cobalt-dihydro-precorrin 6 + NAD+ (R05812, EC 1.3.1.106). Catalysed by precorrin-6A/cobalt-precorrin-6A reductase: FQV43_05040.
Cobalt-dihydro-precorrin 6 => Cobalt-precorrin 7. Cobalt-dihydro-precorrin 6 + S-Adenosyl-L-methionine <=> Cobalt-precorrin 7 + S-Adenosyl-L-homocysteine + CO2 (R07774, EC 2.1.1.196). Catalysed by precorrin-6B C5,15-methyltransferase / cobalt-precorrin-6B C5,C15-methyltransferase: cbiE.
Cobalt-precorrin 7 => Cobalt-precorrin 8. Cobalt-precorrin 7 + S-Adenosyl-L-methionine <=> Cobalt-precorrin 8 + S-Adenosyl-L-homocysteine (R07775, EC 2.1.1.289). Catalysed by precorrin-6B C5,15-methyltransferase / cobalt-precorrin-6B C5,C15-methyltransferase: cbiE.
Cobalt-precorrin 8 <=> Cobyrinate (R05814, EC 5.4.99.60). Catalysed by precorrin-8X/cobalt-precorrin-8 methylmutase: FQV43_05030.
Cobyrinate => Cob(II)yrinate a,c diamide. Cobyrinate + 2 L-Glutamine + 2 ATP + 2 H2O <=> Cob(II)yrinate a,c diamide + 2 L-Glutamate + 2 ADP + 2 Orthophosphate (R05815, EC 6.3.5.11). Catalysed by cobyrinic acid a,c-diamide synthase: FQV43_06280.
Cob(I)yrinate a,c diamide => Adenosyl cobyrinate a,c diamide. Cob(I)yrinate a,c diamide + ATP <=> Adenosyl cobyrinate a,c diamide + Triphosphate (R05220, EC 2.5.1.17). Catalysed by cob(I)alamin adenosyltransferase: FQV43_02550; cob(I)alamin adenosyltransferase: cobO.
Uroporphyrinogen I => Coproporphyrinogen I. Uroporphyrinogen I <=> Coproporphyrinogen I + 4 CO2 (R04972, EC 4.1.1.37). Catalysed by uroporphyrinogen decarboxylase: hemE.
Protoporphyrin => Magnesium protoporphyrin. ATP + Protoporphyrin + Magnesium cation + H2O <=> ADP + Orthophosphate + Magnesium protoporphyrin + 2 H+ (R03877, EC 6.6.1.1). Catalysed by magnesium chelatase subunit I: FQV43_06295.
Heme => Heme O. Heme + H2O + trans,trans-Farnesyl diphosphate <=> Heme O + Diphosphate (R07411, EC 2.5.1.141). Catalysed by heme o synthase: FQV43_05340.
Cob(I)alamin => Cobamide coenzyme. ATP + Cob(I)alamin <=> Triphosphate + Cobamide coenzyme (R01492, EC 2.5.1.17). Catalysed by cob(I)alamin adenosyltransferase: FQV43_02550; cob(I)alamin adenosyltransferase: cobO.
Cobinamide => Adenosyl cobinamide. ATP + Cobinamide <=> Triphosphate + Adenosyl cobinamide (R07268, EC 2.5.1.17). Catalysed by cob(I)alamin adenosyltransferase: FQV43_02550; cob(I)alamin adenosyltransferase: cobO.

This pathway is Porphyrin metabolism - Corynebacterium sp. sy039.
KEGG pathway cory00860
Class: Metabolism > Metabolism of cofactors and vitamins

[Modules complete in this genome]
Cobalamin biosynthesis, cobyrinate a,c-diamide => cobalamin (M00122)
Heme biosynthesis, bacteria, glutamyl-tRNA => coproporphyrin III => heme (M00926)
